OptFlux repository model iTH366: Cofactors UbiquinoneMetabolism
Organism: an organism that the file does not name
10 reactions and 4 genes.

1. chorismate_lyase (CHRPL), EC 4.1.3.40
   chorismate_C10H8O6 => 4 Hydroxybenzoate + Pyruvate_C3H3O3  (cytosol)

2. HBZOPT_mt, EC 4.1.1.-
   4 Hydroxybenzoate + all trans Octaprenyl diphosphate => 3 Octaprenyl 4 hydroxybenzoate + Diphosphate_HO7P2  (mitochondria)
   Genes: PFF0370w

3. OPHBDC_mt
   3 Octaprenyl 4 hydroxybenzoate + H_H => 2 Octaprenylphenol + CO2_CO2  (mitochondria)

4. OPHHX_mt
   2 Octaprenylphenol + 0.5 O2_O2 => 2 Octaprenyl 6 hydroxyphenol  (mitochondria)

5. 3-demethylubiquinone-9_3-O-methyltransferase (OHPHM_mt), EC 2.1.1.64
   2 Octaprenyl 6 hydroxyphenol + S Adenosyl L methionine => 2 Octaprenyl 6 methoxyphenol + S Adenosyl L homocysteine + H_H  (mitochondria)
   Genes: MAL7P1_130

6. OMPHHX_mt
   2 Octaprenyl 6 methoxyphenol + 0.5 O2_O2 => 2 Octaprenyl 6 methoxy 1 4 benzoquinol  (mitochondria)
   Genes: PF08_0068

7. OMBZLM_mt
   2 Octaprenyl 6 methoxy 1 4 benzoquinol + S Adenosyl L methionine => 2 Octaprenyl 3 methyl 6 methoxy 1 4 benzoquinol + S Adenosyl L homocysteine + H_H  (mitochondria)
   Genes: PFB0220w

8. OMMBLHX_mt
   2 Octaprenyl 3 methyl 6 methoxy 1 4 benzoquinol + 0.5 O2_O2 => 2 Octaprenyl 3 methyl 5 hydroxy 6 methoxy 1 4 benzoquinol  (mitochondria)

9. DMQMT_mt
   2 Octaprenyl 3 methyl 5 hydroxy 6 methoxy 1 4 benzoquinol + S Adenosyl L methionine => S Adenosyl L homocysteine + H_H + Ubiquinol 8  (mitochondria)
   Genes: MAL7P1_130

10. OMMBLHX3_mt
   2 Octaprenyl 3 methyl 6 methoxy 1 4 benzoquinol + 2 ATP_C10H12N5O13P3 + 3 H2O_H2O + NAD+ => 2 Octaprenyl 3 methyl 5 hydroxy 6 methoxy 1 4 benzoquinol + 2 ADP_C10H12N5O10P2 + 3 H_H + Nicotinamide adenine dinucleotide reduced + 2 Phosphate_HO4P  (mitochondria)